One subsystem of v2 (pnnl/ChatGEM), a genome-scale metabolic model of an organism or community that the file does not name: 799 reactions and 175 genes (part 2 of 3).
The model file names no subsystems; reactions are grouped by the subsystem or pathway that their identifiers have in BiGG, VMH, KEGG or MetaCyc, so a group may be only a fragment of its pathway.

202. (fwd)
   Ethanol (extracellular) [extracellular] => Ethanol [cytoplasm]

203. (rev)
   Ethanol [cytoplasm] => Ethanol (extracellular) [extracellular]

204. (fwd)
   Ethanol [cytoplasm] => Ethanol (mitochondrial) [mitochondria]

205. (rev)
   Ethanol (mitochondrial) [mitochondria] => Ethanol [cytoplasm]

206. (fwd)
   Methanol (extracellular) [extracellular] => Methanol [cytoplasm]

207. (rev)
   Methanol [cytoplasm] => Methanol (extracellular) [extracellular]

208. (fwd)
   Acetate (extracellular) [extracellular] => Acetate [cytoplasm]
   Genes: 1116683 or 1174549

209. (rev)
   Acetate [cytoplasm] => Acetate (extracellular) [extracellular]
   Genes: 1116683 or 1174549

210. (fwd)
   Acetate [cytoplasm] => Acetate (mitochondrial) [mitochondria]

211. (rev)
   Acetate (mitochondrial) [mitochondria] => Acetate [cytoplasm]

212. (fwd)
   Formate (extracellular) [extracellular] => Formate [cytoplasm]

213. (rev)
   Formate [cytoplasm] => Formate (extracellular) [extracellular]

214. (fwd)
   Formate [cytoplasm] => Formate (mitochondrial) [mitochondria]

215. (rev)
   Formate (mitochondrial) [mitochondria] => Formate [cytoplasm]

216. (fwd)
   D-Lactate (extracellular) [extracellular] => D-Lactate [cytoplasm]

217. (rev)
   D-Lactate [cytoplasm] => D-Lactate (extracellular) [extracellular]

218. (fwd)
   L-Lactate (extracellular) [extracellular] => L-Lactate [cytoplasm]

219. (rev)
   L-Lactate [cytoplasm] => L-Lactate (extracellular) [extracellular]

220. (fwd)
   Acetaldehyde [cytoplasm] => Acetaldehyde (mitochondrial) [mitochondria]

221. (rev)
   Acetaldehyde (mitochondrial) [mitochondria] => Acetaldehyde [cytoplasm]

222. (rev)
   Acetaldehyde [cytoplasm] => Acetaldehyde (extracellular) [extracellular]

223. (fwd)
   Acetaldehyde (extracellular) [extracellular] => Acetaldehyde [cytoplasm]

224. (fwd)
   Butanoate (extracellular) [extracellular] => Butanoate [cytoplasm]

225. (rev)
   Butanoate [cytoplasm] => Butanoate (extracellular) [extracellular]

226. (fwd)
   Hexanoate (extracellular) [extracellular] => Hexanoate [cytoplasm]

227. (rev)
   Hexanoate [cytoplasm] => Hexanoate (extracellular) [extracellular]

228. Fatty acid transport (fwd)
   Hexanoate [cytoplasm] => Hexanoate [peroxisome]

229. Fatty acid transport (rev)
   Hexanoate [peroxisome] => Hexanoate [cytoplasm]

230. (fwd)
   Octanoate (extracellular) [extracellular] => Octanoate [cytoplasm]

231. (rev)
   Octanoate [cytoplasm] => Octanoate (extracellular) [extracellular]

232. Fatty acid transport (fwd)
   Octanoate [cytoplasm] => Octanoate [peroxisome]

233. Fatty acid transport (rev)
   Octanoate [peroxisome] => Octanoate [cytoplasm]

234. (fwd)
   Decanoate (extracellular) [extracellular] => Decanoate [cytoplasm]

235. (rev)
   Decanoate [cytoplasm] => Decanoate (extracellular) [extracellular]

236. Fatty acid transport (fwd)
   Decanoate [cytoplasm] => Decanoate [peroxisome]

237. Fatty acid transport (rev)
   Decanoate [peroxisome] => Decanoate [cytoplasm]

238. (fwd)
   Dodecanoate (extracellular) [extracellular] => Dodecanoate [cytoplasm]

239. (rev)
   Dodecanoate [cytoplasm] => Dodecanoate (extracellular) [extracellular]

240. (fwd)
   Tetradecanoate (extracellular) [extracellular] => Myristic acid [cytoplasm]

241. (rev)
   Myristic acid [cytoplasm] => Tetradecanoate (extracellular) [extracellular]

242. (fwd)
   Tetradecenoate (extracellular) [extracellular] => Tetradecenoate [cytoplasm]

243. (rev)
   Tetradecenoate [cytoplasm] => Tetradecenoate (extracellular) [extracellular]

244. (fwd)
   Pentadecanoate (extracellular) [extracellular] => Pentadecanoate [cytoplasm]

245. (rev)
   Pentadecanoate [cytoplasm] => Pentadecanoate (extracellular) [extracellular]

246. (fwd)
   Hexadecanoate (extracellular) [extracellular] => Palmitate [cytoplasm]

247. (rev)
   Palmitate [cytoplasm] => Hexadecanoate (extracellular) [extracellular]

248. (fwd)
   Hexadecenoate (extracellular) [extracellular] => Hexadecenoate; Palmitoleic acid [cytoplasm]

249. (rev)
   Hexadecenoate; Palmitoleic acid [cytoplasm] => Hexadecenoate (extracellular) [extracellular]

250. (fwd)
   Hexadecadienoate (extracellular) [extracellular] => Hexadecadienoate [cytoplasm]

251. (rev)
   Hexadecadienoate [cytoplasm] => Hexadecadienoate (extracellular) [extracellular]

252. (fwd)
   Heptadecanoate (extracellular) [extracellular] => Heptadecanoate [cytoplasm]

253. (rev)
   Heptadecanoate [cytoplasm] => Heptadecanoate (extracellular) [extracellular]

254. (fwd)
   Heptadecenoate (extracellular) [extracellular] => Heptadecenoate [cytoplasm]

255. (rev)
   Heptadecenoate [cytoplasm] => Heptadecenoate (extracellular) [extracellular]

256. (fwd)
   Octadecanoate (extracellular) [extracellular] => Stearate [cytoplasm]

257. (rev)
   Stearate [cytoplasm] => Octadecanoate (extracellular) [extracellular]

258. (fwd)
   Octadecenoate (extracellular) [extracellular] => Octadecenoate; Oleic acid [cytoplasm]

259. (rev)
   Octadecenoate; Oleic acid [cytoplasm] => Octadecenoate (extracellular) [extracellular]

260. (fwd)
   Octadecadienoate (extracellular) [extracellular] => Octadecadienoate; Linoleic acid [cytoplasm]

261. (rev)
   Octadecadienoate; Linoleic acid [cytoplasm] => Octadecadienoate (extracellular) [extracellular]

262. (fwd)
   Octadecatrienoate (extracellular) [extracellular] => Octadecatrienoate; α-linolenic acid [cytoplasm]

263. (rev)
   Octadecatrienoate; α-linolenic acid [cytoplasm] => Octadecatrienoate (extracellular) [extracellular]

264. (fwd)
   Nonadecanoate (extracellular) [extracellular] => Nonadecanoate [cytoplasm]

265. (rev)
   Nonadecanoate [cytoplasm] => Nonadecanoate (extracellular) [extracellular]

266. (fwd)
   Nonadecenoate (extracellular) [extracellular] => Nonadecenoate [cytoplasm]

267. (rev)
   Nonadecenoate [cytoplasm] => Nonadecenoate (extracellular) [extracellular]

268. (fwd)
   Nonadecadienoate (extracellular) [extracellular] => Nonadecadienoate [cytoplasm]

269. (rev)
   Nonadecadienoate [cytoplasm] => Nonadecadienoate (extracellular) [extracellular]

270. (fwd)
   Eicosanoate (extracellular) [extracellular] => Eicosanoate [cytoplasm]

271. (rev)
   Eicosanoate [cytoplasm] => Eicosanoate (extracellular) [extracellular]

272. (fwd)
   Eicosanoate [cytoplasm] => Eicosanoate [peroxisome]
   Genes: 1158209 or 1135643 or 1120095

273. (rev)
   Eicosanoate [peroxisome] => Eicosanoate [cytoplasm]
   Genes: 1158209 or 1135643 or 1120095

274. Allantoin permease (fwd)
   Allantoin (extracellular) [extracellular] => Allantoin [cytoplasm]
   Genes: 1228143

275. Allantoin permease (rev)
   Allantoin [cytoplasm] => Allantoin (extracellular) [extracellular]
   Genes: 1228143

276. Allantoate permease (fwd)
   Allantoate (extracellular) [extracellular] => Allantoate [cytoplasm]
   Genes: 194140

277. Allantoate permease (rev)
   Allantoate [cytoplasm] => Allantoate (extracellular) [extracellular]
   Genes: 194140

278. Hypoxanthine permease (fwd)
   Hypoxanthine (extracellular) [extracellular] => Hypoxanthine [cytoplasm]
   Genes: 1157988 or 1181886 or 1151951

279. Hypoxanthine permease (rev)
   Hypoxanthine [cytoplasm] => Hypoxanthine (extracellular) [extracellular]
   Genes: 1157988 or 1181886 or 1151951

280. Uracil permease (fwd)
   Uracil (extracellular) [extracellular] => Uracil [cytoplasm]
   Genes: 1163802

281. Uracil permease (rev)
   Uracil [cytoplasm] => Uracil (extracellular) [extracellular]
   Genes: 1163802

282. Uridine permease (fwd)
   Uridine (extracellular) [extracellular] => Uridine [cytoplasm]

283. Uridine permease (rev)
   Uridine [cytoplasm] => Uridine (extracellular) [extracellular]

284. adenine permease (fwd)
   Adenine (extracellular) [extracellular] => Adenine [cytoplasm]
   Genes: 1181886

285. adenine permease (rev)
   Adenine [cytoplasm] => Adenine (extracellular) [extracellular]
   Genes: 1181886

286. Quinolinate permease (fwd)
   Quinolinate (extracellular) [extracellular] => Quinolinate [cytoplasm]
   Genes: qutD

287. Quinolinate permease (rev)
   Quinolinate [cytoplasm] => Quinolinate (extracellular) [extracellular]
   Genes: qutD

288. Nicotinate permease (fwd)
   Nicotinate (extracellular) [extracellular] => Nicotinate [cytoplasm]

289. Nicotinate permease (rev)
   Nicotinate [cytoplasm] => Nicotinate (extracellular) [extracellular]

290. Nicotinamide permease (fwd)
   Nicotinamide (extracellular) [extracellular] => Nicotinamide [cytoplasm]

291. Nicotinamide permease (rev)
   Nicotinamide [cytoplasm] => Nicotinamide (extracellular) [extracellular]

292. Xanthine permease (fwd)
   Xanthine (extracellular) [extracellular] => Xanthine [cytoplasm]

293. Xanthine permease (rev)
   Xanthine [cytoplasm] => Xanthine (extracellular) [extracellular]

294. L-Kynurenine permease (fwd)
   L-Kynurenine (extracellular) [extracellular] => L-Kynurenine [cytoplasm]

295. L-Kynurenine permease (rev)
   L-Kynurenine [cytoplasm] => L-Kynurenine (extracellular) [extracellular]

296. (fwd)
   3-cyanopyridine (extracellular) [extracellular] => 3-cyanopyridine [cytoplasm]

297. (rev)
   3-cyanopyridine [cytoplasm] => 3-cyanopyridine (extracellular) [extracellular]

298. Anthranilate transporter (fwd)
   Anthranilate (extracellular) [extracellular] => Anthranilate [cytoplasm]

299. Anthranilate transporter (rev)
   Anthranilate [cytoplasm] => Anthranilate (extracellular) [extracellular]

300. Phenylacetate transporter (fwd)
   Phenylacetate (extracellular) [extracellular] => Phenylacetate [cytoplasm]

301. Phenylacetate transporter (rev)
   Phenylacetate [cytoplasm] => Phenylacetate (extracellular) [extracellular]

302. Mandelate-transporter (fwd)
   (R)-Mandelate (extracellular) [extracellular] => (R)-Mandelate [cytoplasm]

303. Mandelate-transporter (rev)
   (R)-Mandelate [cytoplasm] => (R)-Mandelate (extracellular) [extracellular]

304. Mandelate-transporter (fwd)
   (S)-Mandelate (extracellular) [extracellular] => (S)-Mandelate [cytoplasm]

305. Mandelate-transporter (rev)
   (S)-Mandelate [cytoplasm] => (S)-Mandelate (extracellular) [extracellular]

306. (fwd)
   Phenylacetaldehyde (extracellular) [extracellular] => Phenylacetaldehyde [cytoplasm]

307. (rev)
   Phenylacetaldehyde [cytoplasm] => Phenylacetaldehyde (extracellular) [extracellular]

308. benzoate transporter (fwd)
   Benzoic acid (extracellular) [extracellular] => Benzoic acid [cytoplasm]

309. benzoate transporter (rev)
   Benzoic acid [cytoplasm] => Benzoic acid (extracellular) [extracellular]

310. (fwd)
   Benzonitrile (extracellular) [extracellular] => Benzonitrile [cytoplasm]

311. (rev)
   Benzonitrile [cytoplasm] => Benzonitrile (extracellular) [extracellular]

312. (fwd)
   3-Dehydroshikimate (extracellular) [extracellular] => 3-Dehydroshikimate [cytoplasm]

313. (rev)
   3-Dehydroshikimate [cytoplasm] => 3-Dehydroshikimate (extracellular) [extracellular]

314. salicylate transporter (fwd)
   Salicylate (extracellular) [extracellular] => Salicylate [cytoplasm]

315. salicylate transporter (rev)
   Salicylate [cytoplasm] => Salicylate (extracellular) [extracellular]

316. (fwd)
   Phenylpyruvate (extracellular) [extracellular] => Phenylpyruvate [cytoplasm]

317. (rev)
   Phenylpyruvate [cytoplasm] => Phenylpyruvate (extracellular) [extracellular]

318. (fwd)
   Benzylamine (extracellular) [extracellular] => Benzylamine [cytoplasm]

319. (rev)
   Benzylamine [cytoplasm] => Benzylamine (extracellular) [extracellular]

320. (fwd)
   Resorcinol (extracellular) [extracellular] => Resorcinol [cytoplasm]

321. (rev)
   Resorcinol [cytoplasm] => Resorcinol (extracellular) [extracellular]

322. (fwd)
   4-Coumarate (extracellular) [extracellular] => 4-Coumarate [cytoplasm]

323. (rev)
   4-Coumarate [cytoplasm] => 4-Coumarate (extracellular) [extracellular]

324. (fwd)
   Dimethylterephthalate (extracellular) [extracellular] => Dimethylterephthalate [cytoplasm]

325. (rev)
   Dimethylterephthalate [cytoplasm] => Dimethylterephthalate (extracellular) [extracellular]

326. (fwd)
   Terephthalate (extracellular) [extracellular] => Terephthalate [cytoplasm]

327. (rev)
   Terephthalate [cytoplasm] => Terephthalate (extracellular) [extracellular]

328. (fwd)
   Protocatechuate (extracellular) [extracellular] => Protocatechuate [cytoplasm]

329. (rev)
   Protocatechuate [cytoplasm] => Protocatechuate (extracellular) [extracellular]

330. (fwd)
   Ferulic acid (extracellular) [extracellular] => Ferulic acid [cytoplasm]

331. (rev)
   Ferulic acid [cytoplasm] => Ferulic acid (extracellular) [extracellular]

332. (fwd)
   Vanillate (extracellular) [extracellular] => Vanillate [cytoplasm]

333. (rev)
   Vanillate [cytoplasm] => Vanillate (extracellular) [extracellular]

334. (fwd)
   Indole (extracellular) [extracellular] => Indole [cytoplasm]

335. (rev)
   Indole [cytoplasm] => Indole (extracellular) [extracellular]

336. (fwd)
   3-Hydroxybenzoate (extracellular) [extracellular] => 3-Hydroxybenzoate [cytoplasm]

337. (rev)
   3-Hydroxybenzoate [cytoplasm] => 3-Hydroxybenzoate (extracellular) [extracellular]

338. (fwd)
   Butylamine [cytoplasm] => Butylamine (extracellular) [extracellular]

339. (rev)
   Butylamine (extracellular) [extracellular] => Butylamine [cytoplasm]

340. (fwd)
   Pentylamine [cytoplasm] => Pentylamine (extracellular) [extracellular]

341. (rev)
   Pentylamine (extracellular) [extracellular] => Pentylamine [cytoplasm]

342. nitrate transporter (fwd)
   Nitrate (extracellular) [extracellular] => Nitrate [cytoplasm]
   Genes: 1189116

343. nitrate transporter (rev)
   Nitrate [cytoplasm] => Nitrate (extracellular) [extracellular]
   Genes: 1189116

344. Choline sulphate permease (fwd)
   Choline sulfate (extracellular) [extracellular] => Choline sulfate [cytoplasm]

345. Choline sulphate permease (rev)
   Choline sulfate [cytoplasm] => Choline sulfate (extracellular) [extracellular]

346. Sulphate permease (fwd)
   Sulfate (extracellular) [extracellular] => Sulfate [cytoplasm]
   Genes: 1182214 or 1104661 or 1153876

347. Sulphate permease (rev)
   Sulfate [cytoplasm] => Sulfate (extracellular) [extracellular]
   Genes: 1182214 or 1104661 or 1153876

348. (fwd)
   Dethiobiotin (extracellular) [extracellular] => Dethiobiotin [cytoplasm]

349. (rev)
   Dethiobiotin [cytoplasm] => Dethiobiotin (extracellular) [extracellular]

350. Dethiobiotin transport (fwd)
   Dethiobiotin [cytoplasm] => Dethiobiotin [mitochondria]

351. Dethiobiotin transport (rev)
   Dethiobiotin [mitochondria] => Dethiobiotin [cytoplasm]

352. (fwd)
   Urea (extracellular) [extracellular] => Urea [cytoplasm]
   Genes: 51992

353. (rev)
   Urea [cytoplasm] => Urea (extracellular) [extracellular]
   Genes: 51992

354. (fwd)
   Urea [cytoplasm] => Urea (mitochondrial) [mitochondria]

355. (rev)
   Urea (mitochondrial) [mitochondria] => Urea [cytoplasm]

356. Ochratoxin A exporter (fwd)
   Ochratoxin A [cytoplasm] => Ochratoxin A (extracellular) [extracellular]

357. Ochratoxin A exporter (rev)
   Ochratoxin A (extracellular) [extracellular] => Ochratoxin A [cytoplasm]

358. (fwd)
   Glycerone, Dihydroxyacetone (extracellular) [extracellular] => Glycerone; Dihydroxyacetone [cytoplasm]

359. (rev)
   Glycerone; Dihydroxyacetone [cytoplasm] => Glycerone, Dihydroxyacetone (extracellular) [extracellular]

360. (fwd)
   alpha,alpha-Trehalose (extracellular) [extracellular] => alpha,alpha-Trehalose [cytoplasm]
   Genes: 1128309 or 1099585 or 1118535 or 1164602 or 212511

361. (rev)
   alpha,alpha-Trehalose [cytoplasm] => alpha,alpha-Trehalose (extracellular) [extracellular]
   Genes: 1128309 or 1099585 or 1118535 or 1164602 or 212511

362. (fwd)
   Lactose (extracellular) [extracellular] => Lactose [cytoplasm]

363. (rev)
   Lactose [cytoplasm] => Lactose (extracellular) [extracellular]

364. (fwd)
   Maltose (extracellular) [extracellular] => Maltose [cytoplasm]
   Genes: XltD or 1142310 or 1128309 or 1118535 or 1088007 or 212511

365. (rev)
   Maltose [cytoplasm] => Maltose (extracellular) [extracellular]
   Genes: XltD or 1142310 or 1128309 or 1118535 or 1088007 or 212511

366. Galactose transport (fwd)
   D-Galactose (extracellular) [extracellular] => D-Galactose [cytoplasm]
   Genes: 197162 or XltE or 1142310 or 1128309 or 1099585 or 1189490 or 41698 or XltA or XltC or mstG or mstH

367. Galactose transport (rev)
   D-Galactose [cytoplasm] => D-Galactose (extracellular) [extracellular]
   Genes: 197162 or XltE or 1142310 or 1128309 or 1099585 or 1189490 or 41698 or XltA or XltC or mstG or mstH

368. (fwd)
   alpha-D-Glucose (extracellular) [extracellular] => alpha-D-Glucose [cytoplasm]
   Genes: XltE or mstF or 1128309 or 1209042 or 1158117 or gatA or 1147685 or 1184931 or 1160923 or 1189554 or FSY1 or XltB or XltA or XltC or mstA or mstG or mstH or 197162

369. (rev)
   alpha-D-Glucose [cytoplasm] => alpha-D-Glucose (extracellular) [extracellular]
   Genes: XltE or mstF or 1128309 or 1209042 or 1158117 or gatA or 1147685 or 1184931 or 1160923 or 1189554 or FSY1 or XltB or XltA or XltC or mstA or mstG or mstH or 197162

370. (fwd)
   beta-D-Glucose (extracellular) [extracellular] => beta-D-Glucose [cytoplasm]

371. (rev)
   beta-D-Glucose [cytoplasm] => beta-D-Glucose (extracellular) [extracellular]

372. Mannose transport (fwd)
   D-Mannose (extracellular) [extracellular] => D-Mannose [cytoplasm]
   Genes: 197162 or XltE or 1142310 or 1128309 or 1189554 or 1159580 or XltA or XltC or mstA or mstG or mstH

373. Mannose transport (rev)
   D-Mannose [cytoplasm] => D-Mannose (extracellular) [extracellular]
   Genes: 197162 or XltE or 1142310 or 1128309 or 1189554 or 1159580 or XltA or XltC or mstA or mstG or mstH

374. (fwd)
   L-Iditol (extracellular) [extracellular] => L-Iditol [cytoplasm]

375. (rev)
   L-Iditol [cytoplasm] => L-Iditol (extracellular) [extracellular]

376. (fwd)
   L-Sorbose (extracellular) [extracellular] => L-Sorbose [cytoplasm]

377. (rev)
   L-Sorbose [cytoplasm] => L-Sorbose (extracellular) [extracellular]

378. L-Rhamnosen transporter (fwd)
   L-Rhamnose (extracellular) [extracellular] => L-Rhamnose [cytoplasm]
   Genes: RhtA

379. L-Rhamnosen transporter (rev)
   L-Rhamnose [cytoplasm] => L-Rhamnose (extracellular) [extracellular]
   Genes: RhtA

380. (fwd)
   D-Arabinose (extracellular) [extracellular] => D-Arabinose [cytoplasm]

381. (rev)
   D-Arabinose [cytoplasm] => D-Arabinose (extracellular) [extracellular]

382. L-Arabinose transport (fwd)
   L-Arabinose (extracellular) [extracellular] => L-Arabinose [cytoplasm]
   Genes: XltA or 1160923 or XltD or XltE or XltC

383. L-Arabinose transport (rev)
   L-Arabinose [cytoplasm] => L-Arabinose (extracellular) [extracellular]
   Genes: XltA or 1160923 or XltD or XltE or XltC

384. (fwd)
   D-Ribose (extracellular) [extracellular] => D-Ribose [cytoplasm]

385. (rev)
   D-Ribose [cytoplasm] => D-Ribose (extracellular) [extracellular]

386. (fwd)
   D-Ribulose (extracellular) [extracellular] => D-Ribulose [cytoplasm]

387. (rev)
   D-Ribulose [cytoplasm] => D-Ribulose (extracellular) [extracellular]

388. D-Xylose transport (fwd)
   D-Xylose (extracellular) [extracellular] => D-Xylose [cytoplasm]
   Genes: XltD or XltE or mstA or XltA or XltB or XltC

389. D-Xylose transport (rev)
   D-Xylose [cytoplasm] => D-Xylose (extracellular) [extracellular]
   Genes: XltD or XltE or mstA or XltA or XltB or XltC

390. (fwd)
   D-Xylulose (extracellular) [extracellular] => D-Xylulose [cytoplasm]

391. (rev)
   D-Xylulose [cytoplasm] => D-Xylulose (extracellular) [extracellular]

392. (fwd)
   L-Xylulose (extracellular) [extracellular] => L-Xylulose [cytoplasm]

393. (rev)
   L-Xylulose [cytoplasm] => L-Xylulose (extracellular) [extracellular]

394. (fwd)
   D-Erythrose (extracellular) [extracellular] => D-Erythrose [cytoplasm]

395. (rev)
   D-Erythrose [cytoplasm] => D-Erythrose (extracellular) [extracellular]

396. (fwd)
   L-Erythrulose (extracellular) [extracellular] => L-Erythrulose [cytoplasm]

397. (rev)
   L-Erythrulose [cytoplasm] => L-Erythrulose (extracellular) [extracellular]

398. (fwd)
   Glycerol (extracellular) [extracellular] => Glycerol [cytoplasm]
   Genes: mstH or 1159580 or 41698 or mstD

399. (rev)
   Glycerol [cytoplasm] => Glycerol (extracellular) [extracellular]
   Genes: mstH or 1159580 or 41698 or mstD

400. (fwd)
   Erythritol (extracellular) [extracellular] => Erythritol [cytoplasm]

401. (rev)
   Erythritol [cytoplasm] => Erythritol (extracellular) [extracellular]

402. (fwd)
   D-Arabitol (extracellular) [extracellular] => D-Arabitol [cytoplasm]

403. (rev)
   D-Arabitol [cytoplasm] => D-Arabitol (extracellular) [extracellular]

404. (fwd)
   L-Arabitol (extracellular) [extracellular] => L-Arabitol [cytoplasm]

405. (rev)
   L-Arabitol [cytoplasm] => L-Arabitol (extracellular) [extracellular]

406. (fwd)
   Ribitol (extracellular) [extracellular] => Ribitol [cytoplasm]

407. (rev)
   Ribitol [cytoplasm] => Ribitol (extracellular) [extracellular]

408. (fwd)
   Xylitol (extracellular) [extracellular] => Xylitol [cytoplasm]

409. (rev)
   Xylitol [cytoplasm] => Xylitol (extracellular) [extracellular]

410. (fwd)
   Galactitol (extracellular) [extracellular] => Galactitol [cytoplasm]

411. (rev)
   Galactitol [cytoplasm] => Galactitol (extracellular) [extracellular]

412. (fwd)
   D-Mannitol (extracellular) [extracellular] => D-Mannitol [cytoplasm]
   Genes: 1164747 or glcCa or 1181533

413. (rev)
   D-Mannitol [cytoplasm] => D-Mannitol (extracellular) [extracellular]
   Genes: 1164747 or glcCa or 1181533

414. (fwd)
   D-Sorbitol (extracellular) [extracellular] => D-Sorbitol [cytoplasm]

415. (rev)
   D-Sorbitol [cytoplasm] => D-Sorbitol (extracellular) [extracellular]

416. (fwd)
   Fumarate (extracellular) [extracellular] => Fumarate [cytoplasm]

417. (rev)
   Fumarate [cytoplasm] => Fumarate (extracellular) [extracellular]

418. (fwd)
   Fumarate [cytoplasm] => Fumarate (mitochondrial) [mitochondria]
   Genes: 1223085

419. (rev)
   Fumarate (mitochondrial) [mitochondria] => Fumarate [cytoplasm]
   Genes: 1223085

420. (fwd)
   Oxalate (extracellular) [extracellular] => Oxalate [cytoplasm]

421. (rev)
   Oxalate [cytoplasm] => Oxalate (extracellular) [extracellular]

422. (fwd)
   Oxaloacetate (extracellular) [extracellular] => Oxaloacetate [cytoplasm]

423. (rev)
   Oxaloacetate [cytoplasm] => Oxaloacetate (extracellular) [extracellular]

424. (fwd)
   Oxaloacetate [cytoplasm] => Oxaloacetate (mitochondrial) [mitochondria]
   Genes: 41991

425. (rev)
   Oxaloacetate (mitochondrial) [mitochondria] => Oxaloacetate [cytoplasm]
   Genes: 41991

426. Oxaloactetate transport (fwd)
   Oxaloacetate [cytoplasm] => Oxaloacetate [peroxisome]

427. Oxaloactetate transport (rev)
   Oxaloacetate [peroxisome] => Oxaloacetate [cytoplasm]

428. (fwd)
   Succinate (extracellular) [extracellular] => Succinate [cytoplasm]

429. (rev)
   Succinate [cytoplasm] => Succinate (extracellular) [extracellular]

430. (fwd)
   Succinate [cytoplasm] => Succinate (mitochondrial) [mitochondria]
   Genes: 1223085

431. (rev)
   Succinate (mitochondrial) [mitochondria] => Succinate [cytoplasm]
   Genes: 1223085

432. (fwd)
   D-Galactonate (extracellular) [extracellular] => D-Galactonate [cytoplasm]

433. (rev)
   D-Galactonate [cytoplasm] => D-Galactonate (extracellular) [extracellular]

434. (fwd)
   D-Galacturonate (extracellular) [extracellular] => D-Galacturonate [cytoplasm]
   Genes: gatA

435. (rev)
   D-Galacturonate [cytoplasm] => D-Galacturonate (extracellular) [extracellular]
   Genes: gatA

436. (fwd)
   D-Gluconate (extracellular) [extracellular] => D-Gluconate [cytoplasm]

437. (rev)
   D-Gluconate [cytoplasm] => D-Gluconate (extracellular) [extracellular]

438. (fwd)
   D-Glucuronate (extracellular) [extracellular] => D-Glucuronate [cytoplasm]

439. (rev)
   D-Glucuronate [cytoplasm] => D-Glucuronate (extracellular) [extracellular]

440. (fwd)
   Tartrate (extracellular) [extracellular] => Tartrate [cytoplasm]

441. (rev)
   Tartrate [cytoplasm] => Tartrate (extracellular) [extracellular]

442. (fwd)
   Propanoate (extracellular) [extracellular] => Propanoate [cytoplasm]

443. (rev)
   Propanoate [cytoplasm] => Propanoate (extracellular) [extracellular]

444. (rev)
   Propanoate [cytoplasm] => Propanoate (mitochondrial) [mitochondria]

445. (fwd)
   Propanoate (mitochondrial) [mitochondria] => Propanoate [cytoplasm]

446. (fwd)
   Quinate (extracellular) [extracellular] => Quinate [cytoplasm]

447. (rev)
   Quinate [cytoplasm] => Quinate (extracellular) [extracellular]

448. (fwd)
   Shikimate (extracellular) [extracellular] => Shikimate [cytoplasm]

449. (rev)
   Shikimate [cytoplasm] => Shikimate (extracellular) [extracellular]

450. (fwd)
   4-Aminobutanoate (extracellular) [extracellular] => 4-Aminobutanoate [cytoplasm]
   Genes: 210724 or 1152897 or 1081155

451. (rev)
   4-Aminobutanoate [cytoplasm] => 4-Aminobutanoate (extracellular) [extracellular]
   Genes: 210724 or 1152897 or 1081155

452. (fwd)
   4-Aminobutanoate [cytoplasm] => 4-Aminobutanoate (mitochondrial) [mitochondria]

453. (rev)
   4-Aminobutanoate (mitochondrial) [mitochondria] => 4-Aminobutanoate [cytoplasm]

454. (fwd)
   Glycine (extracellular) [extracellular] => Glycine [cytoplasm]

455. (rev)
   Glycine [cytoplasm] => Glycine (extracellular) [extracellular]

456. (fwd)
   L-Alanine (extracellular) [extracellular] => L-Alanine [cytoplasm]

457. (rev)
   L-Alanine [cytoplasm] => L-Alanine (extracellular) [extracellular]

458. Alanine transport (fwd)
   L-Alanine [cytoplasm] => L-Alanine [peroxisome]

459. Alanine transport (rev)
   L-Alanine [peroxisome] => L-Alanine [cytoplasm]

460. (fwd)
   beta-Alanine (extracellular) [extracellular] => beta-Alanine [cytoplasm]

461. (rev)
   beta-Alanine [cytoplasm] => beta-Alanine (extracellular) [extracellular]

462. (fwd)
   L-Arginine (extracellular) [extracellular] => L-Arginine [cytoplasm]

463. (rev)
   L-Arginine [cytoplasm] => L-Arginine (extracellular) [extracellular]

464. (rev)
   L-Arginine [cytoplasm] => L-Arginine (mitchondrial) [mitochondria]

465. (fwd)
   L-Arginine (mitchondrial) [mitochondria] => L-Arginine [cytoplasm]

466. (fwd)
   L-Asparagine (extracellular) [extracellular] => L-Asparagine [cytoplasm]

467. (rev)
   L-Asparagine [cytoplasm] => L-Asparagine (extracellular) [extracellular]

468. (fwd)
   L-Aspartate (extracellular) [extracellular] => L-Aspartate [cytoplasm]
   Genes: 202078

469. (rev)
   L-Aspartate [cytoplasm] => L-Aspartate (extracellular) [extracellular]
   Genes: 202078

470. (rev)
   L-Aspartate [cytoplasm] => L-Aspartate (mitochondrial) [mitochondria]

471. (fwd)
   L-Aspartate (mitochondrial) [mitochondria] => L-Aspartate [cytoplasm]

472. (rev)
   L-Aspartate [cytoplasm] + L-Glutamate (mitochondrial) [mitochondria] => L-Aspartate (mitochondrial) [mitochondria] + L-Glutamate [cytoplasm]
   Genes: 1105193

473. (fwd)
   L-Aspartate (mitochondrial) [mitochondria] + L-Glutamate [cytoplasm] => L-Aspartate [cytoplasm] + L-Glutamate (mitochondrial) [mitochondria]
   Genes: 1105193

474. Glutamate transport (rev)
   L-Glutamate (mitochondrial) [mitochondria] => L-Glutamate [cytoplasm]
   Genes: 1105193

475. (rev)
   L-Glutamate [cytoplasm] => L-Glutamate (extracellular) [extracellular]
   Genes: 202078

476. (fwd)
   L-Glutamate (extracellular) [extracellular] => L-Glutamate [cytoplasm]
   Genes: 202078

477. Glutamate transport (fwd)
   L-Glutamate [cytoplasm] => L-Glutamate (mitochondrial) [mitochondria]
   Genes: 1105193

478. (fwd)
   L-Cysteine (extracellular) [extracellular] => L-Cysteine [cytoplasm]

479. (rev)
   L-Cysteine [cytoplasm] => L-Cysteine (extracellular) [extracellular]

480. (fwd)
   L-Glutamine (extracellular) [extracellular] => L-Glutamine [cytoplasm]

481. (rev)
   L-Glutamine [cytoplasm] => L-Glutamine (extracellular) [extracellular]

482. (fwd)
   L-Histidine (extracellular) [extracellular] => L-Histidine [cytoplasm]

483. (rev)
   L-Histidine [cytoplasm] => L-Histidine (extracellular) [extracellular]

484. (fwd)
   L-Isoleucine (extracellular) [extracellular] => L-Isoleucine [cytoplasm]

485. (rev)
   L-Isoleucine [cytoplasm] => L-Isoleucine (extracellular) [extracellular]

486. (rev)
   L-Isoleucine [cytoplasm] => L-Isoleucine (mitochondrial) [mitochondria]

487. (fwd)
   L-Isoleucine (mitochondrial) [mitochondria] => L-Isoleucine [cytoplasm]

488. (fwd)
   L-Leucine (extracellular) [extracellular] => L-Leucine [cytoplasm]

489. (rev)
   L-Leucine [cytoplasm] => L-Leucine (extracellular) [extracellular]

490. (rev)
   L-Leucine [cytoplasm] => L-Leucine (mitochondrial) [mitochondria]

491. (fwd)
   L-Leucine (mitochondrial) [mitochondria] => L-Leucine [cytoplasm]

492. (fwd)
   L-Lysine (extracellular) [extracellular] => L-Lysine [cytoplasm]

493. (rev)
   L-Lysine [cytoplasm] => L-Lysine (extracellular) [extracellular]

494. (rev)
   L-Lysine [cytoplasm] => L-Lysine (mitochondrial) [mitochondria]

495. (fwd)
   L-Lysine (mitochondrial) [mitochondria] => L-Lysine [cytoplasm]

496. (fwd)
   L-Methionine (extracellular) [extracellular] => L-Methionine [cytoplasm]
   Genes: 1110935

497. (rev)
   L-Methionine [cytoplasm] => L-Methionine (extracellular) [extracellular]
   Genes: 1110935

498. (fwd)
   L-Phenylalanine (extracellular) [extracellular] => L-Phenylalanine [cytoplasm]

499. (rev)
   L-Phenylalanine [cytoplasm] => L-Phenylalanine (extracellular) [extracellular]

500. (fwd)
   L-Proline (extracellular) [extracellular] => L-Proline [cytoplasm]
   Genes: 1224640

501. (rev)
   L-Proline [cytoplasm] => L-Proline (extracellular) [extracellular]
   Genes: 1224640

502. (fwd)
   L-Serine (extracellular) [extracellular] => L-Serine [cytoplasm]

503. (rev)
   L-Serine [cytoplasm] => L-Serine (extracellular) [extracellular]

504. (fwd)
   L-Threonine (extracellular) [extracellular] => L-Threonine [cytoplasm]

505. (rev)
   L-Threonine [cytoplasm] => L-Threonine (extracellular) [extracellular]

506. (rev)
   L-Threonine [cytoplasm] => L-Threonine (mitochondrial) [mitochondria]

507. (fwd)
   L-Threonine (mitochondrial) [mitochondria] => L-Threonine [cytoplasm]

508. (fwd)
   L-Tryptophan (extracellular) [extracellular] => L-Tryptophan [cytoplasm]

Subsystem: Transport